Cardiolipin Biosynthesis CL(i-12:0/a-13:0/a-25:0/i-19:0)[rac] (SMP0589199)

Organism: Rattus norvegicus
Category: Metabolite Pathway / Metabolic
Propagated by homology from SMP0356943

Summary:
Cardiolipin (CL) is an important component of the inner mitochondrial membrane where it constitutes about 20% of the total lipid composition. It is essential for the optimal function of numerous enzymes that are involved in mitochondrial energy metabolism (Wikipedia). Cardiolipin biosynthesis occurs mainly in the mitochondria, but there also exists an alternative synthesis route for CDP-diacylglycerol that takes place in the endoplasmic reticulum. This second route may supplement this pathway. All membrane-localized enzymes are coloured dark green in the image. First, dihydroxyacetone phosphate (or glycerone phosphate) from glycolysis is used by the cytosolic enzyme glycerol-3-phosphate dehydrogenase [NAD(+)] to synthesize sn-glycerol 3-phosphate. Second, the mitochondrial outer membrane enzyme glycerol-3-phosphate acyltransferase esterifies an acyl-group to the sn-1 position of sn-glycerol 3-phosphate to form 1-acyl-sn-glycerol 3-phosphate (lysophosphatidic acid or LPA). Third, the enzyme 1-acyl-sn-glycerol-3-phosphate acyltransferase converts LPA into phosphatidic acid (PA or 1,2-diacyl-sn-glycerol 3-phosphate) by esterifying an acyl-group to the sn-2 position of the glycerol backbone. PA is then transferred to the inner mitochondrial membrane to continue cardiolipin synthesis. Fourth, magnesium-dependent phosphatidate cytidylyltransferase catalyzes the conversion of PA into CDP-diacylglycerol. Fifth, CDP-diacylglycerol--glycerol-3-phosphate 3-phosphatidyltransferase synthesizes phosphatidylglycerophosphate (PGP). Sixth, phosphatidylglycerophosphatase and protein-tyrosine phosphatase dephosphorylates PGP to form phosphatidylglycerol (PG). Last, cardiolipin synthase catalyzes the synthesis of cardiolipin by transferring a phosphatidyl group from a second CDP-diacylglycerol to PG. It requires a divalent metal cation cofactor.

References:
PMID 15057822, PMID 22673903, PMID 15489334, PMID 15632090